Nucleotide Salvage Pathway in Brachybacterium paraconglomeratum LC44
Subsystem of EMBL GEMs Brachybacterium paraconglomeratum LC44, a genome-scale metabolic model of Brachybacterium paraconglomeratum LC44. It holds 87 reactions and 46 genes.
The model file names no subsystems; reactions are grouped by the subsystem or pathway that their identifiers have in BiGG, VMH, KEGG or MetaCyc, so a group may be only a fragment of its pathway.

- AMP + ATP <-> 2 ADP in the cytosol. Adenylate kinase (EC 2.7.4.3), encoded by WP_010550310.1.
- AMP + GTP <-> ADP + GDP in the cytosol. Adentylate kinase (GTP) (EC 2.7.4.4), encoded by WP_010550310.1.
- ATP -> CAMP + Diphosphate in the cytosol. Adenylate cyclase (EC 4.6.1.1), encoded by WP_010549454.1 or WP_010549837.1.
- CAMP + H2O -> AMP + H+ in the cytosol. 3',5'-cyclic-nucleotide phosphodiesterase (EC 3.1.4.53), encoded by WP_010551190.1.
- 2 ATP + H+ -> P1,P4-Bis(5'-adenosyl) tetraphosphate + Diphosphate in the cytosol. Ap4A synthetase (EC 2.7.7), encoded by WP_010551048.1.
- P1,P4-Bis(5'-adenosyl) tetraphosphate + H2O -> 2 ADP + 2 H+ in the cytosol. Ap4A hydrolase (EC 3.6.1.41), encoded by WP_010552373.1.
- ATP + H+ + H2O -> ITP + Ammonium in the cytosol. ATP amine hydrolysis (spontaneous) (EC 3.5.4.18), spontaneous (no gene).
- AMP + ITP <-> ADP + IDP in the cytosol. Adentylate kinase (ITP), encoded by WP_010550310.1.
- H2O + ITP -> H+ + IDP + Phosphate in the cytosol. Nucleoside-triphosphatase (ITP) (EC 3.6.1.5), encoded by WP_010549623.1.
- H2O + ITP -> H+ + IMP + Diphosphate in the cytosol. Nucleoside triphosphate pyrophosphorylase (itp) (EC 3.6.1.8), encoded by WP_010549736.1.
- H2O + IMP -> Inosine + Phosphate in the cytosol. 5'-nucleotidase (IMP) (EC 3.1.3.5), encoded by WP_010549407.1.
- H2O + Inosine -> Hypoxanthine + D-Ribose in the cytosol. Inosine hydrolase (EC 3.2.2.8), encoded by WP_010550294.1.
- H2O + Hypoxanthine + Nicotinamide adenine dinucleotide -> H+ + Nicotinamide adenine dinucleotide - reduced + Xanthine in the cytosol. Hypoxanthine dehydrogenase (EC 1.17.1.4), encoded by WP_010550816.1.
- Phosphate + Xanthosine <-> Alpha-D-Ribose 1-phosphate + Xanthine in the cytosol. Purine-nucleoside phosphorylase (Xanthosine) (EC 2.4.2.1), encoded by WP_010549845.1.
- Adenosine + Phosphate <-> Adenine + Alpha-D-Ribose 1-phosphate in the cytosol. Purine-nucleoside phosphorylase (Adenosine) (EC 2.4.2.1), encoded by WP_010549845.1.
- Adenine + 5-Phospho-alpha-D-ribose 1-diphosphate -> AMP + Diphosphate in the cytosol. Adenine phosphoribosyltransferase (EC 2.4.2.8), encoded by WP_010552364.1.
- Deoxyadenosine + Phosphate <-> 2-Deoxy-D-ribose 1-phosphate + Adenine in the cytosol. Purine-nucleoside phosphorylase (Deoxyadenosine) (EC 2.4.2.1), encoded by WP_010549845.1.
- Deoxyguanosine + Phosphate <-> 2-Deoxy-D-ribose 1-phosphate + Guanine in the cytosol. Purine-nucleoside phosphorylase (Deoxyguanosine) (EC 2.4.2.4), encoded by WP_010549845.1.
- Deoxyinosine + Phosphate <-> 2-Deoxy-D-ribose 1-phosphate + Hypoxanthine in the cytosol. Purine-nucleoside phosphorylase (Deoxyinosine) (EC 2.4.2.4), encoded by WP_010549845.1.
- Phosphate + Thymidine <-> 2-Deoxy-D-ribose 1-phosphate + Thymine in the cytosol. Thymidine phosphorylase (EC 2.4.2.4), encoded by WP_010549852.1.
- Hypoxanthine + 5-Phospho-alpha-D-ribose 1-diphosphate -> IMP + Diphosphate in the cytosol. Hypoxanthine phosphoribosyltransferase (Hypoxanthine) (EC 2.4.2.8), encoded by WP_010550174.1 or hpt [WP_010551038_1].
- Inosine + Phosphate <-> Hypoxanthine + Alpha-D-Ribose 1-phosphate in the cytosol. Purine-nucleoside phosphorylase (Inosine) (EC 2.4.2.15), encoded by WP_010549845.1.
- Guanosine + Phosphate <-> Guanine + Alpha-D-Ribose 1-phosphate in the cytosol. Purine-nucleoside phosphorylase (Guanosine) (EC 2.4.2.15), encoded by WP_010549845.1.
- Guanine + H+ + H2O -> Ammonium + Xanthine in the cytosol. Guanine deaminase (EC 3.5.4.3), encoded by WP_010549947.1.
- H2O + Nicotinamide adenine dinucleotide + Xanthine -> H+ + Nicotinamide adenine dinucleotide - reduced + Urate in the cytosol. Xanthine dehydrogenase (EC 1.17.1.4), encoded by WP_010550816.1.
- 5-Phospho-alpha-D-ribose 1-diphosphate + Xanthine -> Diphosphate + Xanthosine 5'-phosphate in the cytosol. Xanthine phosphoribosyltransferase (EC 2.4.2.8), encoded by WP_010550174.1.
- H2O + Xanthosine 5'-phosphate -> Phosphate + Xanthosine in the cytosol. 5'-nucleotidase (XMP) (EC 3.1.3.5), encoded by WP_010549407.1.
- Guanine + 5-Phospho-alpha-D-ribose 1-diphosphate -> GMP + Diphosphate in the cytosol. Guanine phosphoribosyltransferase (EC 2.4.2.8), encoded by WP_010550174.1 or hpt [WP_010551038_1] or WP_010552364.1.
- ATP + GMP <-> ADP + GDP in the cytosol. Guanylate kinase (GMP:ATP) (EC 2.7.4.8), encoded by gmk [WP_010550655_1].
- GMP + H2O -> Guanosine + Phosphate in the cytosol. 5'-nucleotidase (GMP) (EC 3.1.3.5), encoded by WP_010549407.1.
- Cytosine + H+ + H2O -> Ammonium + Uracil in the cytosol. Cytosine deaminase (EC 3.5.4.1), encoded by WP_010550796.1.
- 5-Phospho-alpha-D-ribose 1-diphosphate + Uracil -> Diphosphate + UMP in the cytosol. Uracil phosphoribosyltransferase (EC 2.4.2.9), encoded by pyrR [WP_010550647_1] or upp [WP_010550798_1].
- H2O + UMP -> Phosphate + Uridine in the cytosol. 5'-nucleotidase (UMP) (EC 3.1.3.5), encoded by WP_010549407.1.
- ATP + Uridine -> ADP + H+ + UMP in the cytosol. Uridine kinase  ATPUridine (EC 2.7.1.48), encoded by WP_010549938.1.
- ATP + UMP <-> ADP + UDP in the cytosol. UMP kinase (EC 2.7.4.4), encoded by WP_010551047.1 or WP_010551358.1 or WP_010551505.1.
- GTP + Uridine -> GDP + H+ + UMP in the cytosol. Uridine kinase (GTP:Uridine) (EC 2.7.1.48), encoded by WP_010549938.1.
- ATP + CMP <-> ADP + CDP in the cytosol. Cytidylate kinase (CMP) (EC 2.7.4.25), encoded by WP_010551047.1 or WP_010551505.1.
- ATP + CDP <-> ADP + CTP in the cytosol. Nucleoside-diphosphate kinase (ATP:CDP) (EC 2.7.4.6), encoded by WP_010551327.1.
- CTP + H2O -> CDP + H+ + Phosphate in the cytosol. Nucleoside-triphosphatase (CTP) (EC 3.6.1.5), encoded by WP_010549623.1.
- CDP + Reduced thioredoxin -> DCDP + H2O + Oxidized thioredoxin in the cytosol. Ribonucleoside-diphosphate reductase (CDP) (EC 1.17.4.1), encoded by trxA [WP_010552359_1] or (WP_010550459.1 and WP_029360437.1).
- ATP + DCMP <-> ADP + DCDP in the cytosol. Cytidylate kinase (dCMP) (EC 2.7.4.25), encoded by WP_010551505.1.
- ATP + DCDP <-> ADP + DCTP in the cytosol. Nucleoside-diphosphate kinase (ATP:dCDP) (EC 2.7.4.6), encoded by WP_010551327.1.
- DCTP + H+ + H2O -> DUTP + Ammonium in the cytosol. DCTP deaminase (EC 3.5.4.13), encoded by WP_083840016.1.
- DUTP + H2O -> DUMP + H+ + Diphosphate in the cytosol. DUTP diphosphatase (EC 3.6.1.23), encoded by WP_010550620.1 or WP_010551094.1.
- DUMP + 5,10-Methylenetetrahydrofolate -> 7,8-Dihydrofolate + DTMP in the cytosol. Thymidylate synthase (EC 2.1.1.45), encoded by WP_010549279.1 or WP_010549707.1.
- ATP + DTMP <-> ADP + DTDP in the cytosol. DTMP kinase (EC 2.7.4.9), encoded by tmk [WP_010549528_1].
- ATP + DTDP <-> ADP + DTTP in the cytosol. Nucleoside-diphosphate kinase (ATP:dTDP) (EC 2.7.4.6), encoded by WP_010551327.1.
- DTTP + H2O -> DTMP + H+ + Diphosphate in the cytosol. Nucleoside triphosphate pyrophosphorylase (dttp) (EC 3.6.1.19), encoded by WP_010551094.1.
- ATP + DUMP <-> ADP + DUDP in the cytosol. Uridylate kinase (dUMP) (EC 2.7.4.9), encoded by tmk [WP_010549528_1] or WP_010551505.1.
- ATP + DUDP <-> ADP + DUTP in the cytosol. Nucleoside-diphosphate kinase (ATP:dUDP) (EC 2.7.4.6), encoded by WP_010551327.1.
- DCTP + H2O -> DCMP + H+ + Diphosphate in the cytosol. Nucleoside triphosphate pyrophosphorylase (dctp) (EC 3.6.1.65), encoded by WP_010551094.1 or WP_010551919.1.
- CTP + H2O -> CMP + H+ + Diphosphate in the cytosol. Nucleoside triphosphate pyrophosphorylase (ctp) (EC 3.6.1.8), encoded by WP_010551094.1 or WP_010551919.1.
- Deoxyadenosine + H+ + H2O -> Deoxyinosine + Ammonium in the cytosol. Deoxyadenosine deaminase (EC 3.5.4.4), encoded by WP_010550353.1.
- Deoxycytidine + H+ + H2O -> Deoxyuridine + Ammonium in the cytosol. Deoxycytidine deaminase (EC 3.5.4.5), encoded by WP_083840203.1.
- ATP + Deoxyuridine -> ADP + DUMP + H+ in the cytosol. Deoxyuridine kinase (ATP:Deoxyuridine) (EC 2.7.1.21), encoded by WP_010550182.1 or WP_010551717.1.
- GTP + 2 H2O -> GMP + 2 H+ + 2 Phosphate in the cytosol. GTP diphosphohydrolase (EC 3.6.1.5), encoded by WP_010552363.1.
- GTP + H+ + H2O -> Ammonium + XTP in the cytosol. GTP amine hydrolysis (spontaneous), spontaneous (no gene).
- H2O + XTP -> H+ + Diphosphate + Xanthosine 5'-phosphate in the cytosol. Nucleoside triphosphate pyrophosphorylase (xtp) (EC 3.6.1.66), encoded by WP_010549736.1.
- GTP -> 3',5'-Cyclic GMP + Diphosphate in the cytosol. Guanylate cyclase (EC 4.6.1.2), encoded by WP_010549454.1.
- 3',5'-Cyclic GMP + H2O -> GMP + H+ in the cytosol. 3',5'-cyclic-nucleotide phosphodiesterase (EC 3.1.4.35), encoded by WP_010551190.1.
- ATP + GDP <-> ADP + GTP in the cytosol. Nucleoside-diphosphate kinase (ATP:GDP) (EC 2.7.4.6), encoded by WP_010551327.1.
- ATP + UDP <-> ADP + UTP in the cytosol. Nucleoside-diphosphate kinase (ATP:UDP) (EC 2.7.4.6), encoded by WP_010551327.1.
- H2O + UTP -> H+ + Diphosphate + UMP in the cytosol. Nucleoside triphosphate pyrophosphorylase (utp) (EC 3.6.1.8), encoded by WP_010551094.1.
- ATP + H+ + Nicotinate D-ribonucleotide <-> Deamino-NAD+ + Diphosphate in the cytosol. Nicotinate-nucleotide adenylyltransferase (EC 2.7.7.18), encoded by WP_083840121.1.
- CMP + H2O -> Cytidine + Phosphate in the cytosol. 5'-nucleotidase (CMP) (EC 3.1.3.91), encoded by WP_010549407.1.
- Cytidine + H+ + H2O -> Ammonium + Uridine in the cytosol. Cytidine deaminase (EC 3.5.4.5), encoded by WP_010549853.1 or WP_083840203.1.
- ATP + Cytidine -> ADP + CMP + H+ in the cytosol. ATP:cytidine 5'-phosphotransferase (EC 2.7.1.48), encoded by WP_010549938.1.
- Cytidine + GTP -> CMP + GDP + H+ in the cytosol. Cytidine kinase (GTP) (EC 2.7.1.48), encoded by WP_010549938.1.
- AMP + H2O -> Adenosine + Phosphate in the cytosol. 5'-nucleotidase (AMP) (EC 3.1.3.5), encoded by WP_010549407.1.
- Adenosine + H+ + H2O -> Inosine + Ammonium in the cytosol. Adenosine deaminase (EC 3.5.4.4), encoded by WP_010549372.1 or WP_010550353.1.
- Adenosine + ATP -> ADP + AMP + H+ in the cytosol. Adenosine kinase (EC 2.7.1.74), encoded by WP_010550310.1.
- GTP + H2O -> GDP + H+ + Phosphate in the cytosol. Nucleoside-triphosphatase (GTP) (EC 3.6.5.6), encoded by WP_010549623.1.
- GTP + H2O -> GMP + H+ + Diphosphate in the cytosol. Nucleoside triphosphate pyrophosphorylase (gtp) (EC 3.6.1.8), encoded by WP_010551094.1.
- ATP + H2O -> AMP + H+ + Diphosphate in the cytosol. Nucleoside triphosphate pyrophosphorylase (atp) (EC 3.6.1.8), encoded by WP_010551094.1.
- GTP + H2O -> Guanosine + Inorganic triphosphate in the cytosol. Nucleoside triphosphate tripolyhydrolase, encoded by WP_010551666.1.
- ADP + Reduced thioredoxin -> DADP + H2O + Oxidized thioredoxin in the cytosol. Ribonucleoside-diphosphate reductase (ADP) (EC 1.17.4.1), encoded by trxA [WP_010552359_1].
- ATP + DAMP <-> ADP + DADP in the cytosol. Deoxyadenylate kinase (EC 2.7.4.3), encoded by WP_010550310.1 or WP_010552036.1.
- ATP + DADP <-> ADP + DATP in the cytosol. Nucleoside-diphosphate kinase (ATP:dADP) (EC 2.7.4.6), encoded by WP_010551327.1.
- DATP + H2O -> DAMP + H+ + Diphosphate in the cytosol. Nucleoside triphosphate pyrophosphorylase (datp) (EC 3.6.1.19), encoded by WP_010551094.1.
- GDP + Reduced thioredoxin -> DGDP + H2O + Oxidized thioredoxin in the cytosol. Ribonucleoside-diphosphate reductase (GDP) (EC 1.17.4.1), encoded by trxA [WP_010552359_1] or (WP_010550459.1 and WP_029360437.1).
- ATP + DGMP <-> ADP + DGDP in the cytosol. Deoxyguanylate kinase (dGMP:ATP) (EC 2.7.4.8), encoded by gmk [WP_010550655_1].
- ATP + DGDP <-> ADP + DGTP in the cytosol. Nucleoside-diphosphate kinase (ATP:dGDP) (EC 2.7.4.6), encoded by WP_010551327.1.
- DGTP + H2O -> DGMP + H+ + Diphosphate in the cytosol. Nucleoside triphosphate pyrophosphorylase (dgtp) (EC 3.6.1.19), encoded by WP_010551094.1.
- DGTP + H2O -> Deoxyguanosine + Inorganic triphosphate in the cytosol. Nucleoside triphosphate tripolyhydrolase (EC 3.1.5.1), encoded by WP_010551666.1.
- Reduced thioredoxin + UDP -> DUDP + H2O + Oxidized thioredoxin in the cytosol. Ribonucleoside-diphosphate reductase (UDP) (EC 1.17.4.1), encoded by trxA [WP_010552359_1].
- GTP + Flavodoxin (reduced) - obsolete -> DGTP + H2O + Flavodoxin (oxidized) - obsolete in the cytosol. Ribonucleoside-triphosphate reductase (GTP) (flavodoxin), no gene assigned.
- ATP + Thymidine -> ADP + DTMP + H+ in the cytosol. Thymidine kinase (ATP:thymidine) (EC 2.7.1.21), encoded by WP_010550182.1 or WP_010551717.1.